Pseudomonas aeruginosa PAO1 SEED model (binfalse/BiVeS-SBML): Pentose phosphate pathway
Organism: Pseudomonas aeruginosa PAO1
5 reactions and 5 genes.

reaction | equation | compartment | EC | gene rule | PMID
rxn01200: Sedoheptulose-7-phosphate:D-glyceraldehyde-3-phosphate | Glyceraldehyde3-phosphate + Sedoheptulose7-phosphate ⇌ ribose-5-phosphate + D-Xylulose5-phosphate | cytosol | 2.2.1.1 | peg.549 | -
rxn00785: D-Fructose 6-phosphate:D-glyceraldehyde-3-phosphate glycolaldehyde | D-fructose-6-phosphate + Glyceraldehyde3-phosphate ⇌ D-Xylulose5-phosphate + D-Erythrose4-phosphate | cytosol | 2.2.1.1 | peg.549 | -
rxn01116: D-Ribulose-5-phosphate 3-epimerase | D-Ribulose5-phosphate ⇌ D-Xylulose5-phosphate | cytosol | 5.1.3.1 | peg.608 | -
rxn01333: Sedoheptulose-7-phosphate:D-glyceraldehyde-3-phosphate | Glyceraldehyde3-phosphate + Sedoheptulose7-phosphate ⇌ D-fructose-6-phosphate + D-Erythrose4-phosphate | cytosol | 2.2.1.2 | peg.2796 | -
rxn01975: beta-D-Glucose-6-phosphate:NADP+ 1-oxoreductase | NADP + beta-D-Glucose 6-phosphate ⇌ NADPH + H+ + 6-phospho-D-glucono-1-5-lactone | cytosol | 1.1.1.49 | (peg.3183) or (peg.5436) | -

Genes: peg.549, peg.2796, peg.608, peg.3183, peg.5436